One subsystem of AGORA2 Helicobacter pylori GAM260BSi, a genome-scale metabolic model of Helicobacter pylori GAM260BSi, version 2.01: 3 reactions and 2 genes.
Reactions are grouped by the subsystem they have in other AGORA2 strains.

1. Glycolate oxidase, EC 1.1.3.15
   glycolate + O2 → glyoxylate + Hydrogen peroxide  (cytoplasm)
   Genes: HMPREF1418_RS08665

2. Glyoxylate Oxidase
   glyoxylate + H2O + NAD+ → 2 H+ + NADH + oxalate(2-)  (cytoplasm)
   Genes: WP_001954487.1

3. (S)-2-Hydroxy-acid:oxygen 2-oxidoreductase
   O2 + (S)-2-Hydroxy acid ⇌ 2-Oxocarboxylate + Hydrogen peroxide  (cytoplasm)
   Genes: HMPREF1418_RS08665

Genes: WP_001954487.1, HMPREF1418_RS08665

Subsystem: Glyoxylate and dicarboxylate metabolism